One subsystem of JX_bin_15_pep (JianfengLiu1/Biohydrogen_GEMs_iMeta), a genome-scale metabolic model of an organism or community that the file does not name: 5 reactions and 4 genes.
The model file names no subsystems; reactions are grouped by the subsystem or pathway that their identifiers have in BiGG, VMH, KEGG or MetaCyc, so a group may be only a fragment of its pathway.

- L-Malate + NAD+ => CO2 + NADH + Pyruvate in the cytosol. Malic enzyme (NAD) (EC 1.1.1.38, 1.1.1.39), encoded by JX_bin_15_GM000754.
- L-Malate + NADP+ => CO2 + NADPH + Pyruvate in the cytosol. Malic enzyme (NADP) (EC 1.1.1.40), encoded by JX_bin_15_GM000754.
- H2O + Diphosphate => H+ + 2 Phosphate in the cytosol. Inorganic diphosphatase (EC 3.6.1.1), encoded by JX_bin_15_GM000506 or JX_bin_15_GM000695.
- H2O + Inorganic triphosphate => H+ + Phosphate + Diphosphate in the cytosol. Inorganic triphosphatase (EC 3.6.1.25), encoded by JX_bin_15_GM000695.
- ATP + Oxaloacetate => ADP + CO2 + Phosphoenolpyruvate in the cytosol. Phosphoenolpyruvate carboxykinase (EC 4.1.1.49), encoded by JX_bin_15_GM001128.

Subsystem: Anaplerotic Reactions